Steroid metabolism in Mus musculus (part 1 of 2)
Subsystem of Mus musculus (SchroederLabWSU/ecMMU1868-TPS), a genome-scale metabolic model of Mus musculus. It holds 223 reactions and 69 genes.

- 17Beta-Hydroxy-5Alpha-Androstan-3-One + 3'-Phosphoadenylyl Sulfate => 5Alpha-Dihydrotestosterone Sulfate + H+ + Adenosine 3,5-Bismonophosphate in the cytoplasm. 5alpha-Dihydrotestosterone sulfotransferase, encoded by Sult2a1.
- 17Beta-Hydroxy-5Alpha-Androstan-3-One + 3'-Phosphoadenylyl Sulfate => 5Alpha-Dihydrotestosterone Sulfate + H+ + Adenosine 3,5-Bismonophosphate in the cytoplasm. 5alpha-Dihydrotestosterone sulfotransferase, encoded by Sult2a6.
- 17Beta-Hydroxy-5Alpha-Androstan-3-One + 3'-Phosphoadenylyl Sulfate => 5Alpha-Dihydrotestosterone Sulfate + H+ + Adenosine 3,5-Bismonophosphate in the cytoplasm. 5alpha-Dihydrotestosterone sulfotransferase, encoded by Sult2a5.
- 17Beta-Hydroxy-5Alpha-Androstan-3-One + 3'-Phosphoadenylyl Sulfate => 5Alpha-Dihydrotestosterone Sulfate + H+ + Adenosine 3,5-Bismonophosphate in the cytoplasm. 5alpha-Dihydrotestosterone sulfotransferase, encoded by Sult2a3.
- 17Beta-Hydroxy-5Alpha-Androstan-3-One + 3'-Phosphoadenylyl Sulfate => 5Alpha-Dihydrotestosterone Sulfate + H+ + Adenosine 3,5-Bismonophosphate in the cytoplasm. 5alpha-Dihydrotestosterone sulfotransferase, encoded by Sult2a4.
- 17Beta-Hydroxy-5Alpha-Androstan-3-One + 3'-Phosphoadenylyl Sulfate => 5Alpha-Dihydrotestosterone Sulfate + H+ + Adenosine 3,5-Bismonophosphate in the cytoplasm. 5alpha-Dihydrotestosterone sulfotransferase, encoded by Sult1a1.
- 16Alpha-Hydroxyestrone + H+ + NADH => Estriol + NAD+ in the endoplasmic_reticulum. ESTR2r, no gene assigned.
- Estriol + Uridine-5'-Diphosphate-Glucuronate => 16-Glucuronide-Estriol + Uridine Diphosphate in the endoplasmic_reticulum. UDP-glucuronosyltransferase 1-10 precursor, microsomal (EC 2.4.1.17), encoded by Ugt2b38.
- Mono(Glucosyluronic Acid)Bilirubin + Uridine Diphosphate => Bilirubin + Uridine-5'-Diphosphate-Glucuronate in the endoplasmic_reticulum. UDP-Glucuronosyltransferase 1-10 Precursor, Microsomal (reversible), encoded by Ugt1a9.
- Bilirubin + Uridine-5'-Diphosphate-Glucuronate => Mono(Glucosyluronic Acid)Bilirubin + Uridine Diphosphate in the endoplasmic_reticulum. UDP-Glucuronosyltransferase 1-10 Precursor, Microsomal, encoded by Ugt1a9.
- Mono(Glucosyluronic Acid)Bilirubin + Uridine Diphosphate => Bilirubin + Uridine-5'-Diphosphate-Glucuronate in the endoplasmic_reticulum. UDP-Glucuronosyltransferase 1-10 Precursor, Microsomal (reversible), encoded by Ugt1a10.
- Bilirubin + Uridine-5'-Diphosphate-Glucuronate => Mono(Glucosyluronic Acid)Bilirubin + Uridine Diphosphate in the endoplasmic_reticulum. UDP-Glucuronosyltransferase 1-10 Precursor, Microsomal, encoded by Ugt1a10.
- Bilirubin + 2 Uridine-5'-Diphosphate-Glucuronate => Bis(Beta-Glucosyluronate)Bilirubin + 2 Uridine Diphosphate in the endoplasmic_reticulum. UDP-glucuronosyltransferase 1-10 precursor, microsomal (EC 2.4.1.95), encoded by Ugt1a9.
- Bilirubin + 2 Uridine-5'-Diphosphate-Glucuronate => Bis(Beta-Glucosyluronate)Bilirubin + 2 Uridine Diphosphate in the endoplasmic_reticulum. UDP-glucuronosyltransferase 1-10 precursor, microsomal (EC 2.4.1.95), encoded by Ugt1a10.
- Bilirubin + 2 Uridine-5'-Diphosphate-Glucuronate => Bis(Beta-Glucosyluronate)Bilirubin + 2 Uridine Diphosphate in the endoplasmic_reticulum. UDP-glucuronosyltransferase 1-10 precursor, microsomal (EC 2.4.1.95), encoded by Ugt1a6a.
- Bilirubin + 2 Uridine-5'-Diphosphate-Glucuronate => Bis(Beta-Glucosyluronate)Bilirubin + 2 Uridine Diphosphate in the endoplasmic_reticulum. UDP-glucuronosyltransferase 1-10 precursor, microsomal (EC 2.4.1.95), encoded by Ugt1a7c.
- Bilirubin + 2 Uridine-5'-Diphosphate-Glucuronate => Bis(Beta-Glucosyluronate)Bilirubin + 2 Uridine Diphosphate in the endoplasmic_reticulum. UDP-glucuronosyltransferase 1-10 precursor, microsomal (EC 2.4.1.95), encoded by Ugt1a6b.
- Bilirubin + 2 Uridine-5'-Diphosphate-Glucuronate => Bis(Beta-Glucosyluronate)Bilirubin + 2 Uridine Diphosphate in the endoplasmic_reticulum. UDP-glucuronosyltransferase 1-10 precursor, microsomal (EC 2.4.1.95), encoded by Ugt1a5.
- Bilirubin + 2 Uridine-5'-Diphosphate-Glucuronate => Bis(Beta-Glucosyluronate)Bilirubin + 2 Uridine Diphosphate in the endoplasmic_reticulum. UDP-glucuronosyltransferase 1-10 precursor, microsomal (EC 2.4.1.95), encoded by Ugt1a2.
- Bilirubin + 2 Uridine-5'-Diphosphate-Glucuronate => Bis(Beta-Glucosyluronate)Bilirubin + 2 Uridine Diphosphate in the endoplasmic_reticulum. UDP-glucuronosyltransferase 1-10 precursor, microsomal (EC 2.4.1.95), encoded by Ugt1a1.
- Estrone + Uridine-5'-Diphosphate-Glucuronate => Estrone 3-Glucosiduronic Acid + Uridine Diphosphate in the endoplasmic_reticulum. UDP-glucuronosyltransferase 1-10 precursor, microsomal (EC 2.4.1.17), encoded by Ugt1a9.
- Estrone + Uridine-5'-Diphosphate-Glucuronate => Estrone 3-Glucosiduronic Acid + Uridine Diphosphate in the endoplasmic_reticulum. UDP-glucuronosyltransferase 1-10 precursor, microsomal (EC 2.4.1.17), encoded by Ugt1a10.
- Androsterone + Uridine-5'-Diphosphate-Glucuronate => Androsterone 3-Glucosiduronic Acid + Uridine Diphosphate in the endoplasmic_reticulum. UDP-glucuronosyltransferase 1-10 precursor, microsomal (EC 2.4.1.17), encoded by Ugt2b35.
- Androsterone + Uridine-5'-Diphosphate-Glucuronate => Androsterone 3-Glucosiduronic Acid + Uridine Diphosphate in the endoplasmic_reticulum. UDP-glucuronosyltransferase 1-10 precursor, microsomal (EC 2.4.1.17), encoded by Ugt2b36.
- Androsterone + Uridine-5'-Diphosphate-Glucuronate => Androsterone 3-Glucosiduronic Acid + Uridine Diphosphate in the endoplasmic_reticulum. UDP-glucuronosyltransferase 1-10 precursor, microsomal (EC 2.4.1.17), encoded by Ugt1a9.
- Androsterone + Uridine-5'-Diphosphate-Glucuronate => Androsterone 3-Glucosiduronic Acid + Uridine Diphosphate in the endoplasmic_reticulum. UDP-glucuronosyltransferase 1-10 precursor, microsomal (EC 2.4.1.17), encoded by Ugt1a10.
- Androsterone + Uridine-5'-Diphosphate-Glucuronate => Androsterone 3-Glucosiduronic Acid + Uridine Diphosphate in the endoplasmic_reticulum. UDP-glucuronosyltransferase 1-10 precursor, microsomal (EC 2.4.1.17), encoded by Ugt2b5.
- Androsterone + Uridine-5'-Diphosphate-Glucuronate => Androsterone 3-Glucosiduronic Acid + Uridine Diphosphate in the endoplasmic_reticulum. UDP-glucuronosyltransferase 1-10 precursor, microsomal (EC 2.4.1.17), encoded by Ugt2b37.
- Androsterone + Uridine-5'-Diphosphate-Glucuronate => Androsterone 3-Glucosiduronic Acid + Uridine Diphosphate in the endoplasmic_reticulum. UDP-glucuronosyltransferase 1-10 precursor, microsomal (EC 2.4.1.17), encoded by Ugt2b38.
- Androsterone + Uridine-5'-Diphosphate-Glucuronate => Androsterone 3-Glucosiduronic Acid + Uridine Diphosphate in the endoplasmic_reticulum. UDP-glucuronosyltransferase 1-10 precursor, microsomal (EC 2.4.1.17), encoded by Ugt2b1.
- Testosterone + Uridine-5'-Diphosphate-Glucuronate => Testosterone 3-Glucosiduronic Acid + Uridine Diphosphate in the endoplasmic_reticulum. UDP-glucuronosyltransferase 1-10 precursor, microsomal (EC 2.4.1.17), encoded by Ugt1a9.
- Testosterone + Uridine-5'-Diphosphate-Glucuronate => Testosterone 3-Glucosiduronic Acid + Uridine Diphosphate in the endoplasmic_reticulum. UDP-glucuronosyltransferase 1-10 precursor, microsomal (EC 2.4.1.17), encoded by Ugt1a10.
- Testosterone + Uridine-5'-Diphosphate-Glucuronate => Testosterone 3-Glucosiduronic Acid + Uridine Diphosphate in the endoplasmic_reticulum. UDP-glucuronosyltransferase 1-10 precursor, microsomal (EC 2.4.1.17), encoded by Ugt2b5.
- Testosterone + Uridine-5'-Diphosphate-Glucuronate => Testosterone 3-Glucosiduronic Acid + Uridine Diphosphate in the endoplasmic_reticulum. UDP-glucuronosyltransferase 1-10 precursor, microsomal (EC 2.4.1.17), encoded by Ugt2b37.
- Testosterone + Uridine-5'-Diphosphate-Glucuronate => Testosterone 3-Glucosiduronic Acid + Uridine Diphosphate in the endoplasmic_reticulum. UDP-glucuronosyltransferase 1-10 precursor, microsomal (EC 2.4.1.17), encoded by Ugt2b38.
- Estradiol + Uridine-5'-Diphosphate-Glucuronate => 17Beta-Estradiol 3-Glucosiduronic Acid + Uridine Diphosphate in the endoplasmic_reticulum. UDP-glucuronosyltransferase 1-10 precursor, microsomal (EC 2.4.1.17), encoded by Ugt1a9.
- Estradiol + Uridine-5'-Diphosphate-Glucuronate => 17Beta-Estradiol 3-Glucosiduronic Acid + Uridine Diphosphate in the endoplasmic_reticulum. UDP-glucuronosyltransferase 1-10 precursor, microsomal (EC 2.4.1.17), encoded by Ugt1a10.
- 3Alpha-Hydroxy-5Beta-Androstan-17-One + Uridine-5'-Diphosphate-Glucuronate => 3Alpha-Hydroxy-5Beta-Androstan-17-One 3-Glucosiduronic Acid + Uridine Diphosphate in the endoplasmic_reticulum. UDP-glucuronosyltransferase 1-10 precursor, microsomal (EC 2.4.1.17), encoded by Ugt1a9.
- 3Alpha-Hydroxy-5Beta-Androstan-17-One + Uridine-5'-Diphosphate-Glucuronate => 3Alpha-Hydroxy-5Beta-Androstan-17-One 3-Glucosiduronic Acid + Uridine Diphosphate in the endoplasmic_reticulum. UDP-glucuronosyltransferase 1-10 precursor, microsomal (EC 2.4.1.17), encoded by Ugt1a10.
- Estriol + Uridine-5'-Diphosphate-Glucuronate => 16-Glucuronide-Estriol + Uridine Diphosphate in the endoplasmic_reticulum. UDP-glucuronosyltransferase 1-10 precursor, microsomal (EC 2.4.1.17), encoded by Ugt2b34.
- Estriol + Uridine-5'-Diphosphate-Glucuronate => 16-Glucuronide-Estriol + Uridine Diphosphate in the endoplasmic_reticulum. UDP-glucuronosyltransferase 1-10 precursor, microsomal (EC 2.4.1.17), encoded by Ugt2b37.
- Estriol + Uridine-5'-Diphosphate-Glucuronate => 16-Glucuronide-Estriol + Uridine Diphosphate in the endoplasmic_reticulum. UDP-glucuronosyltransferase 1-10 precursor, microsomal (EC 2.4.1.17), encoded by Ugt2b5.
- Estriol + Uridine-5'-Diphosphate-Glucuronate => 16-Glucuronide-Estriol + Uridine Diphosphate in the endoplasmic_reticulum. UDP-glucuronosyltransferase 1-10 precursor, microsomal (EC 2.4.1.17), encoded by Ugt2b36.
- Estriol + Uridine-5'-Diphosphate-Glucuronate => 16-Glucuronide-Estriol + Uridine Diphosphate in the endoplasmic_reticulum. UDP-glucuronosyltransferase 1-10 precursor, microsomal (EC 2.4.1.17), encoded by Ugt2b35.
- Estriol + Uridine-5'-Diphosphate-Glucuronate => 16-Glucuronide-Estriol + Uridine Diphosphate in the endoplasmic_reticulum. UDP-glucuronosyltransferase 1-10 precursor, microsomal (EC 2.4.1.17), encoded by Ugt2b1.
- Estriol + Uridine-5'-Diphosphate-Glucuronate => 16-Glucuronide-Estriol + Uridine Diphosphate in the endoplasmic_reticulum. UDP-glucuronosyltransferase 1-10 precursor, microsomal (EC 2.4.1.17), encoded by Ugt1a9.
- Estriol + Uridine-5'-Diphosphate-Glucuronate => 16-Glucuronide-Estriol + Uridine Diphosphate in the endoplasmic_reticulum. UDP-glucuronosyltransferase 1-10 precursor, microsomal (EC 2.4.1.17), encoded by Ugt1a10.
- 17Beta-Hydroxy-5Alpha-Androstan-3-One + Uridine-5'-Diphosphate-Glucuronate => 5Alpha-Dihydrotestosterone Glucuronide + Uridine Diphosphate in the endoplasmic_reticulum. UDP-glucuronosyltransferase 1-10 precursor, microsomal, encoded by Ugt2b5.
- 17Beta-Hydroxy-5Alpha-Androstan-3-One + Uridine-5'-Diphosphate-Glucuronate => 5Alpha-Dihydrotestosterone Glucuronide + Uridine Diphosphate in the endoplasmic_reticulum. UDP-glucuronosyltransferase 1-10 precursor, microsomal, encoded by Ugt2b37.
- 17Beta-Hydroxy-5Alpha-Androstan-3-One + Uridine-5'-Diphosphate-Glucuronate => 5Alpha-Dihydrotestosterone Glucuronide + Uridine Diphosphate in the endoplasmic_reticulum. UDP-glucuronosyltransferase 1-10 precursor, microsomal, encoded by Ugt2b38.
- 3Alpha,7Alpha,12Alpha-Trihydroxy-5Beta-Cholest-24-Enoyl Coenzyme A + H2O => (24R,25R)-3Alpha,7Alpha,12Alpha,24-Tetrahydroxy-5Beta-Cholestan-26-Oyl Coenzyme A in the mitochondrion. 3Alpha, 7Alpha, 12Alpha-Trihydroxy-5Beta-Cholest-24-Enoyl Coenzyme A Hydratase, encoded by Hsd17b4.
- (24R,25R)-3Alpha,7Alpha,12Alpha,24-Tetrahydroxy-5Beta-Cholestan-26-Oyl Coenzyme A + NAD+ => 3A,7A,12A-Trihydroxy-5B-24-Oxocholestanoyl Coenzyme A + H+ + NADH in the mitochondrion. 3-Hydroxyacyl Coenzyme A Dehydrogenase, encoded by Hsd17b10.
- 3A,7A,12A-Trihydroxy-5B-24-Oxocholestanoyl Coenzyme A + H+ + NADH => (24R,25R)-3Alpha,7Alpha,12Alpha,24-Tetrahydroxy-5Beta-Cholestan-26-Oyl Coenzyme A + NAD+ in the mitochondrion. 3-Hydroxyacyl Coenzyme A Dehydrogenase (reversible), encoded by Hsd17b10.
- (24R,25R)-3Alpha,7Alpha,12Alpha,24-Tetrahydroxy-5Beta-Cholestan-26-Oyl Coenzyme A + NAD+ => 3A,7A,12A-Trihydroxy-5B-24-Oxocholestanoyl Coenzyme A + H+ + NADH in the mitochondrion. 3-Hydroxyacyl Coenzyme A Dehydrogenase, encoded by Hadha.
- 3A,7A,12A-Trihydroxy-5B-24-Oxocholestanoyl Coenzyme A + H+ + NADH => (24R,25R)-3Alpha,7Alpha,12Alpha,24-Tetrahydroxy-5Beta-Cholestan-26-Oyl Coenzyme A + NAD+ in the mitochondrion. 3-Hydroxyacyl Coenzyme A Dehydrogenase (reversible), encoded by Hadha.
- (24R,25R)-3Alpha,7Alpha,12Alpha,24-Tetrahydroxy-5Beta-Cholestan-26-Oyl Coenzyme A + NAD+ => 3A,7A,12A-Trihydroxy-5B-24-Oxocholestanoyl Coenzyme A + H+ + NADH in the mitochondrion. 3-Hydroxyacyl Coenzyme A Dehydrogenase, encoded by Hadh.
- 3A,7A,12A-Trihydroxy-5B-24-Oxocholestanoyl Coenzyme A + H+ + NADH => (24R,25R)-3Alpha,7Alpha,12Alpha,24-Tetrahydroxy-5Beta-Cholestan-26-Oyl Coenzyme A + NAD+ in the mitochondrion. 3-Hydroxyacyl Coenzyme A Dehydrogenase (reversible), encoded by Hadh.
- Cholesterol + H+ + NADPH + Oxygen => Cholest-5-En-3Beta,22R-Diol + H2O + NADP+ in the mitochondrion. HMR 1927, encoded by Coq6.
- Cholest-5-En-3Beta,22R-Diol + H+ + NADPH + Oxygen => Cholest-5-En-3Beta,20R,22R-Triol + H2O + NADP+ in the mitochondrion. 22Beta-Hydroxycholesterol:Oxygen Oxidoreductase (Side-Chain-Cleaving), encoded by Cyp11a1.
- Cholest-5-En-3Beta,20R,22R-Triol + H+ + NADPH + Oxygen => 4-Methylpentanal + 2 H2O + NADP+ + Pregnenolone in the mitochondrion. 20Alpha, 22Beta-Dihydroxycholesterol, Ferredoxin:Oxygen Oxidoreductase (Side-Chain-Cleaving), encoded by Cyp11a1.
- Cholesterol + H+ + NADPH + Oxygen => Cholest-5-En-3Beta,22R-Diol + H2O + NADP+ in the mitochondrion. HMR 1927, encoded by Cyp2e1.
- Cholesterol + H+ + NADPH + Oxygen => Cholest-5-En-3Beta,22R-Diol + H2O + NADP+ in the mitochondrion. HMR 1927, encoded by Cyp4v3.
- Cortisol + H2O + NADP+ => 4-Pregnene-11Beta,17Alpha-Diol-3,20-Dione + H+ + NADPH + Oxygen in the cytoplasm. 21-Deoxycortisol, Hydrogen-Donor:Oxygen Oxidoreductase (21-Hydroxylating), encoded by Cyp21a1.
- 4-Pregnene-11Beta,17Alpha-Diol-3,20-Dione + H2O + NADP+ => 11Beta-Hydroxyprogesterone + H+ + NADPH + Oxygen in the cytoplasm. Steroid, Hydrogen-Donor:Oxygen Oxidoreductase (17-Alpha-Hydroxylating), encoded by Cyp17a1.
- 11Beta-Hydroxyprogesterone + H+ + NADPH + Oxygen => Corticosterone + H2O + NADP+ in the cytoplasm. 11Beta-Hydroxyprogesterone, Hydrogen-Donor:Oxygen Oxidoreductase (21-Hydroxylating), encoded by Cyp21a1.
- Cortisol + NADP+ => Cortisone + H+ + NADPH in the cytoplasm. 11Beta-Hydroxysteroid Dehydrogenase, encoded by Hsd11b1.
- Cholesterol + H+ + NADPH + 2 Oxygen => 4-Methylpentanal + 2 H2O + NADP+ + Pregnenolone in the mitochondrion. Cytochrome P450 11A1, mitochondrial [Precursor], encoded by Cyp11a1.
- 11-Deoxycorticosterone + H+ + NADPH + Oxygen => Corticosterone + H2O + NADP+ in the mitochondrion. Steroid 11-beta-hydroxylase, encoded by Cyp11b2.
- Corticosterone + H+ + NADPH + Oxygen => 18-Hydroxycorticosterone + H2O + NADP+ in the mitochondrion. Corticosterone 18-Monooxygenase, encoded by Cyp11b1.
- 18-Hydroxycorticosterone + H+ + NADPH + Oxygen => Aldosterone + 2 H2O + NADP+ in the mitochondrion. Corticosterone 18-Monooxygenase, encoded by Cyp11b1.
- 11-Deoxycortisol + H+ + NADPH + Oxygen => Cortisol + H2O + NADP+ in the mitochondrion. Steroid 11-beta-hydroxylase (EC 1.14.15.4), encoded by Cyp11b2.
- 11-Deoxycorticosterone + H+ + NADPH + 2 Oxygen => Aldosterone + 2 H2O + NADP+ in the mitochondrion. Steroid 11-beta-hydroxylase, encoded by Cyp11b1.
- 3Beta-Hydroxyandrost-5-En-17-One 3-Sulfate + H2O => 3Beta-Hydroxyandrost-5-En-17-One + H+ + Sulfate in the endoplasmic_reticulum. Steryl-sulfatase (EC 3.1.6.2), encoded by Sts.
- 3Beta-Hydroxyandrost-5-En-17-One + NAD+ => Androst-4-Ene-3,17-Dione + H+ + NADH in the endoplasmic_reticulum. 3 beta-hydroxysteroid dehydrogenase/delta 5-->4-isomerase type I (EC 5.3.3.1), encoded by Hsd3b2.
- Androst-4-Ene-3,17-Dione + H+ + NADH => NAD+ + Testosterone in the endoplasmic_reticulum. 17-beta-hydroxysteroid dehydrogenase (EC 1.1.1.51), encoded by Hsd17b2.
- NADPH + 2 Oxygen + Testosterone => Estradiol + Formate + 2 H2O + NADP+ in the endoplasmic_reticulum. Aromatase, encoded by Cyp19a1.
- Estradiol + H+ + NADPH + Oxygen => Estriol + H2O + NADP+ in the endoplasmic_reticulum. ESTRr, no gene assigned.
- Estradiol + H+ + NADPH + Oxygen => H2O + 4-Hydroxyestradiol + NADP+ in the endoplasmic_reticulum. Cytochrome P450 1B1, encoded by Cyp1b1.
- Estradiol + H+ + NADPH + Oxygen => H2O + 4-Hydroxyestradiol + NADP+ in the endoplasmic_reticulum. Cytochrome P450 1B1, encoded by Cyp3a25.
- Estradiol + H+ + NADPH + Oxygen => H2O + 4-Hydroxyestradiol + NADP+ in the endoplasmic_reticulum. Cytochrome P450 1B1, encoded by Cyp3a13.
- Estradiol + H+ + NADPH + Oxygen => H2O + 4-Hydroxyestradiol + NADP+ in the endoplasmic_reticulum. Cytochrome P450 1B1, encoded by Cyp3a16.
- Estradiol + H+ + NADPH + Oxygen => H2O + 4-Hydroxyestradiol + NADP+ in the endoplasmic_reticulum. Cytochrome P450 1B1, encoded by Cyp3a44.
- Estradiol + H+ + NADPH + Oxygen => H2O + 4-Hydroxyestradiol + NADP+ in the endoplasmic_reticulum. Cytochrome P450 1B1, encoded by Cyp3a11.
- Estradiol + H+ + NADPH + Oxygen => H2O + 4-Hydroxyestradiol + NADP+ in the endoplasmic_reticulum. Cytochrome P450 1B1, encoded by Cyp3a59.
- Estradiol + H+ + NADPH + Oxygen => H2O + 4-Hydroxyestradiol + NADP+ in the endoplasmic_reticulum. Cytochrome P450 1B1, encoded by Cyp3a57.
- Estradiol + H+ + NADPH + Oxygen => H2O + 4-Hydroxyestradiol + NADP+ in the endoplasmic_reticulum. Cytochrome P450 1B1, encoded by Cyp3a41b.
- H+ + NADPH + Oxygen + Testosterone => H2O + NADP+ + W Hydroxy Testosterone in the endoplasmic_reticulum. Cytochrome p450 P450 3A43 (EC 1.14.14.1), encoded by Cyp19a1.
- H+ + NADPH + Oxygen + Testosterone => 6-Beta-Hydroxy Testosterone + H2O + NADP+ in the endoplasmic_reticulum. Cytochrome p450 P450 3A7, encoded by Cyp3a13.
- H+ + NADPH + Testosterone => 17Beta-Hydroxy-5Alpha-Androstan-3-One + NADP+ in the endoplasmic_reticulum. 3-oxo-5-alpha-steroid 4-dehydrogenase (EC 1.3.1.3), encoded by Srd5a2.
- H+ + NADPH + Testosterone => 17Beta-Hydroxy-5Alpha-Androstan-3-One + NADP+ in the endoplasmic_reticulum. 3-oxo-5-alpha-steroid 4-dehydrogenase (EC 1.3.1.3), encoded by Srd5a1.
- Androst-4-Ene-3,17-Dione + H+ + NADPH => NADP+ + Testosterone in the endoplasmic_reticulum. Testicular 17-beta-hydroxysteroid dehydrogenase (EC 1.1.1.64), encoded by Hsd17b3.
- Androst-4-Ene-3,17-Dione + NADPH + 2 Oxygen => Estrone + Formate + 2 H2O + NADP+ in the endoplasmic_reticulum. Aromatase, encoded by Cyp19a1.
- Estrone [endoplasmic_reticulum] + H+ [cytoplasm] + NADPH [endoplasmic_reticulum] => Estradiol [endoplasmic_reticulum] + NADP+ [endoplasmic_reticulum]. 17Beta-Estradiol 17-Dehydrogenase, encoded by Hsd17b6.
- Estrone [endoplasmic_reticulum] + H+ [cytoplasm] + NADPH [endoplasmic_reticulum] => Estradiol [endoplasmic_reticulum] + NADP+ [endoplasmic_reticulum]. 17Beta-Estradiol 17-Dehydrogenase, encoded by Hsd17b2.
- Estrone [endoplasmic_reticulum] + H+ [cytoplasm] + NADPH [endoplasmic_reticulum] => Estradiol [endoplasmic_reticulum] + NADP+ [endoplasmic_reticulum]. 17Beta-Estradiol 17-Dehydrogenase, encoded by Hsd17b1.
- Estrone [endoplasmic_reticulum] + H+ [cytoplasm] + NADPH [endoplasmic_reticulum] => Estradiol [endoplasmic_reticulum] + NADP+ [endoplasmic_reticulum]. 17Beta-Estradiol 17-Dehydrogenase, encoded by Hsd17b8.
- Estrone [endoplasmic_reticulum] + H+ [cytoplasm] + NADPH [endoplasmic_reticulum] => Estradiol [endoplasmic_reticulum] + NADP+ [endoplasmic_reticulum]. 17Beta-Estradiol 17-Dehydrogenase, encoded by Hsd17b7.
- Estrone [endoplasmic_reticulum] + H+ [cytoplasm] + NADPH [endoplasmic_reticulum] => Estradiol [endoplasmic_reticulum] + NADP+ [endoplasmic_reticulum]. 17Beta-Estradiol 17-Dehydrogenase, encoded by Hsd17b12.
- Estrone [endoplasmic_reticulum] + H+ [cytoplasm] + NADPH [endoplasmic_reticulum] => Estradiol [endoplasmic_reticulum] + NADP+ [endoplasmic_reticulum]. 17Beta-Estradiol 17-Dehydrogenase, encoded by Hsd17b11.
- Estrone + H+ + NADPH => Estradiol + NADP+ in the endoplasmic_reticulum. Testicular 17-beta-hydroxysteroid dehydrogenase (EC 1.1.1.51, 1.1.1.62), encoded by Hsd17b7.
- Estrone + H+ + NADH => Estradiol + NAD+ in the endoplasmic_reticulum. 17-beta-hydroxysteroid dehydrogenase (EC 1.1.1.51, 1.1.1.62), encoded by Hsd17b2.
- Androst-4-Ene-3,17-Dione + H+ + NADPH => 5Alpha-Androstane-3,17-Dione + NADP+ in the endoplasmic_reticulum. 3-oxo-5-alpha-steroid 4-dehydrogenase (EC 1.3.1.22), encoded by Srd5a1.